One subsystem of C_beijerinckii_13821 (DriesClose/Validation-PaRMMoSaHN), a genome-scale metabolic model of an organism or community that the file does not name: 5 reactions and 3 genes.

1. Benzaldehyde:NAD+ oxidoreductase, EC 1.2.1.29
   H2O + NAD + Benzaldehyde <=> 2 H+ + NADH + Benzoate  (cytosol)
   Genes: EGBHEG_04120 or EGBHEG_26430 or EGBHEG_26450

2. Gentisate aldehyde:NAD+ oxidoreductase, EC 1.2.1.29
   H2O + NAD + Gentisate aldehyde <=> 2 H+ + NADH + Gentisate  (cytosol)
   Genes: EGBHEG_04120 or EGBHEG_26430 or EGBHEG_26450

3. 4-Hydroxyphenylacetaldehyde:NAD+ oxidoreductase, EC 1.2.1.29
   H2O + NAD + 4-Hydroxyphenylacetaldehyde <=> 2 H+ + NADH + 4-Hydroxyphenylacetate  (cytosol)
   Genes: EGBHEG_04120 or EGBHEG_26430 or EGBHEG_26450

4. 3,4-Dihydroxyphenylacetaldehyde:NAD+ oxidoreductase, EC 1.2.1.29
   H2O + NAD + Protocatechuatealdehyde <=> 2 H+ + NADH + Homoprotocatechuate  (cytosol)
   Genes: EGBHEG_04120 or EGBHEG_26430 or EGBHEG_26450

5. p-cumic aldehyde:NAD+ oxidoreductase, EC 1.2.1.29
   H2O + NAD + Cuminaldehyde <=> 2 H+ + NADH + p-Cumate  (cytosol)
   Genes: EGBHEG_04120 or EGBHEG_26430 or EGBHEG_26450

Subsystem: 4-nitrotoluene degradation I